Glycerophospholipid metabolism in Blattabacterium sp. (Nauphoeta cinerea)
Subsystem of KBase model GCF_000471965.1, a genome-scale metabolic model of Blattabacterium sp. (Nauphoeta cinerea). It holds 31 reactions and 4 genes.
The model file names no subsystems; reactions are grouped by the subsystem or pathway that their identifiers have in BiGG, VMH, KEGG or MetaCyc, so a group may be only a fragment of its pathway.

- H+ + Myristoyl-ACP + 1-tetradecanoyl-sn-glycerol 3-phosphate => ACP + 1,2-ditetradecanoyl-sn-glycerol 3-phosphate in the cytosol. 1-tetradecanoyl-sn-glycerol 3-phosphate O-acyltransferase (n-C14:0) (EC 2.3.1.51), encoded by K645_RS02500.
- CTP + 1,2-ditetradecanoyl-sn-glycerol 3-phosphate <=> PPi + H+ + CDP-1,2-ditetradecanoylglycerol in the cytosol. CDP-diacylglycerol synthetase (n-C14:0) (EC 2.7.7.41), encoded by K645_RS01110.
- L-Serine + CDP-1,2-ditetradecanoylglycerol => CMP + 2 H+ + phosphatidylserine ditetradecanoyl in the cytosol. Phosphatidylserine syntase (n-C14:0) (EC 2.7.8.8), encoded by K645_RS02605.
- 2 H+ + phosphatidylserine ditetradecanoyl <=> CO2 + phosphatidylethanolamine ditetradecanoyl in the cytosol. Phosphatidylserine decarboxylase (n-C14:0) (EC 4.1.1.65), encoded by K645_RS01115.
- H+ + Dodecanoyl-ACP + 1-dodecanoyl-sn-glycerol 3-phosphate => ACP + 1,2-didodecanoyl-sn-glycerol 3-phosphate in the cytosol. 1-tetradecanoyl-sn-glycerol 3-phosphate O-acyltransferase (n-C12:0) (EC 2.3.1.51), encoded by K645_RS02500.
- CTP + 1,2-didodecanoyl-sn-glycerol 3-phosphate <=> PPi + H+ + CDP-1,2-didodecanoylglycerol in the cytosol. CDP-diacylglycerol synthetase (n-C12:0) (EC 2.7.7.41), encoded by K645_RS01110.
- L-Serine + CDP-1,2-didodecanoylglycerol => CMP + 2 H+ + phosphatidylserine didodecanoyl in the cytosol. Phosphatidylserine syntase (n-C12:0) (EC 2.7.8.8), encoded by K645_RS02605.
- 2 H+ + phosphatidylserine didodecanoyl <=> CO2 + phosphatidylethanolamine didodecanoyl in the cytosol. Phosphatidylserine decarboxylase (n-C12:0) (EC 4.1.1.65), encoded by K645_RS01115.
- H+ + Palmitoyl-ACP + 1-hexadecanoyl-sn-glycerol 3-phosphate => ACP + 1,2-dihexadecanoyl-sn-glycerol 3-phosphate in the cytosol. 1-hexadecanoyl-sn-glycerol 3-phosphate O-acyltransferase (n-C16:0) (EC 2.3.1.51), encoded by K645_RS02500.
- CTP + 1,2-dihexadecanoyl-sn-glycerol 3-phosphate <=> PPi + H+ + CDP-1,2-dihexadecanoylglycerol in the cytosol. CDP-diacylglycerol synthetase (n-C16:0) (EC 2.7.7.41), encoded by K645_RS01110.
- L-Serine + CDP-1,2-dihexadecanoylglycerol => CMP + 2 H+ + phosphatidylserine dihexadecanoyl in the cytosol. Phosphatidylserine syntase (n-C16:0) (EC 2.7.8.8), encoded by K645_RS02605.
- 2 H+ + phosphatidylserine dihexadecanoyl <=> CO2 + phosphatidylethanolamine dihexadecanoyl in the cytosol. Phosphatidylserine decarboxylase (n-C16:0) (EC 4.1.1.65), encoded by K645_RS01115.
- H+ + Tetradecenoyl-ACP + 1-tetradec-7-enoyl-sn-glycerol 3-phosphate => ACP + 1,2-ditetradec-7-enoyl-sn-glycerol 3-phosphate in the cytosol. 1-tetradec-7-enoyl-sn-glycerol 3-phosphate O-acyltransferase (n-C14:1) (EC 2.3.1.51), encoded by K645_RS02500.
- CTP + 1,2-ditetradec-7-enoyl-sn-glycerol 3-phosphate <=> PPi + H+ + CDP-1,2-ditetradec-7-enoylglycerol in the cytosol. CDP-diacylglycerol synthetase (n-C14:1) (EC 2.7.7.41), encoded by K645_RS01110.
- L-Serine + CDP-1,2-ditetradec-7-enoylglycerol => CMP + 2 H+ + phosphatidylserine ditetradec-7-enoyl in the cytosol. Phosphatidylserine syntase (n-C14:1) (EC 2.7.8.8), encoded by K645_RS02605.
- 2 H+ + phosphatidylserine ditetradec-7-enoyl <=> CO2 + phosphatidylethanolamine ditetradec-7-enoyl in the cytosol. Phosphatidylserine decarboxylase (n-C14:1) (EC 4.1.1.65), encoded by K645_RS01115.
- H+ + Octadecenoyl-ACP + 1-octadec-11-enoyl-sn-glycerol 3-phosphate => ACP + 1,2-dioctadec-11-enoyl-sn-glycerol 3-phosphate in the cytosol. 1-octadec-7-enoyl-sn-glycerol 3-phosphate O-acyltransferase (n-C18:1) (EC 2.3.1.51), encoded by K645_RS02500.
- CTP + 1,2-dioctadec-11-enoyl-sn-glycerol 3-phosphate <=> PPi + H+ + CDP-1,2-dioctadec-11-enoylglycerol in the cytosol. CDP-diacylglycerol synthetase (n-C18:1) (EC 2.7.7.41), encoded by K645_RS01110.
- L-Serine + CDP-1,2-dioctadec-11-enoylglycerol => CMP + 2 H+ + phosphatidylserine dioctadec-11-enoyl in the cytosol. Phosphatidylserine syntase (n-C18:1) (EC 2.7.8.8), encoded by K645_RS02605.
- 2 H+ + phosphatidylserine dioctadec-11-enoyl <=> CO2 + phosphatidylethanolamine dioctadec-11-enoyl in the cytosol. Phosphatidylserine decarboxylase (n-C18:1) (EC 4.1.1.65), encoded by K645_RS01115.
- 2 H+ + Octadecanoyl-ACP + 1-octadecanoyl-sn-glycerol 3-phosphate => ACP + 1,2-dioctadecanoyl-sn-glycerol 3-phosphate in the cytosol. 1-octadecanoyl-sn-glycerol 3-phosphate O-acyltransferase (n-C18:0) (EC 2.3.1.51), encoded by K645_RS02500.
- CTP + 1,2-dioctadecanoyl-sn-glycerol 3-phosphate <=> PPi + H+ + CDP-1,2-dioctadecanoylglycerol in the cytosol. CDP-diacylglycerol synthetase (n-C18:0) (EC 2.7.7.41), encoded by K645_RS01110.
- L-Serine + CDP-1,2-dioctadecanoylglycerol => CMP + 2 H+ + phosphatidylserine dioctadecanoyl in the cytosol. Phosphatidylserine syntase (n-C18:0) (EC 2.7.8.8), encoded by K645_RS02605.
- 2 H+ + phosphatidylserine dioctadecanoyl <=> CO2 + phosphatidylethanolamine dioctadecanoyl in the cytosol. Phosphatidylserine decarboxylase (n-C18:0) (EC 4.1.1.65), encoded by K645_RS01115.
- 1,2-dioctadecanoyl-sn-glycerol 3-phosphate + Phosphatidylglycerol dioctadecanoyl => H2O + cardiolipin tetraoctadecanoyl in the cytosol. cardiolipin hydrolase (periplasm, n-C18:0), no gene assigned.
- Glycerol + cardiolipin tetraoctadecanoyl => 2 Phosphatidylglycerol dioctadecanoyl in the cytosol. cardiolipin synthase (periplasmic, n-C18:0), no gene assigned.
- H+ + Hexadecenoyl-ACP + 1-hexadec-9-enoyl-sn-glycerol 3-phosphate => ACP + 1,2-dihexadec-9-enoyl-sn-glycerol 3-phosphate in the cytosol. 1-hexadec-7-enoyl-sn-glycerol 3-phosphate O-acyltransferase (n-C16:1) (EC 2.3.1.51), encoded by K645_RS02500.
- CTP + 1,2-dihexadec-9-enoyl-sn-glycerol 3-phosphate <=> PPi + H+ + CDP-1,2-dihexadec-9-enoylglycerol in the cytosol. CDP-diacylglycerol synthetase (n-C16:1) (EC 2.7.7.41), encoded by K645_RS01110.
- L-Serine + CDP-1,2-dihexadec-9-enoylglycerol => CMP + 2 H+ + phosphatidylserine dihexadec-9-enoyl in the cytosol. Phosphatidylserine syntase (n-C16:1) (EC 2.7.8.8), encoded by K645_RS02605.
- 2 H+ + phosphatidylserine dihexadec-9-enoyl <=> CO2 + phosphatidylethanolamine dihexadec-9enoyl in the cytosol. Phosphatidylserine decarboxylase (n-C16:1) (EC 4.1.1.65), encoded by K645_RS01115.
- NADH + H+ + Glycerone-phosphate => NAD + Glycerol-3-phosphate in the cytosol. sn-Glycerol-3-phosphate:NAD+ 2-oxidoreductase (EC 1.1.1.8, 1.1.1.94), no gene assigned.

Genes: K645_RS02500, K645_RS01110, K645_RS02605, K645_RS01115